One subsystem of Test_Vnatri (27410/group-assignment-2021-Group-69420-lycopene-production-in-S.cerevisiae), a genome-scale metabolic model of an organism or community that the file does not name: 5 reactions and 9 genes.
The model file names no subsystems; reactions are grouped by the subsystem or pathway that their identifiers have in BiGG, VMH, KEGG or MetaCyc, so a group may be only a fragment of its pathway.

- H+ + D-Lactaldehyde + NADH <-> (R)-Propane-1,2-diol + NAD+ in the cytosol. Lacaldehyde reductase (R-propane-1,2-diol forming) (EC 1.1.1.77), encoded by WP_020335258.1.
- Dihydroxyacetone phosphate -> Methylglyoxal + Phosphate in the cytosol. Methylglyoxal synthase (EC 4.2.3.3), encoded by WP_014234063.1 (can also be spontaneous).
- H+ + Methylglyoxal + NADPH -> Acetol + NADP+ in the cytosol. Aldose reductase (methylglyoxal) (EC 1.1.1.-), encoded by WP_020333743.1 or WP_020334187.1 or WP_020335920.1.
- Reduced glutathione + Methylglyoxal -> (R)-S-Lactoylglutathione in the cytosol. Lactoylglutathione lyase (EC 4.4.1.5), encoded by WP_014232544.1 or WP_020333450.1.
- H2O + (R)-S-Lactoylglutathione -> Reduced glutathione + H+ + D-Lactate in the cytosol. Hydroxyacylglutathione hydrolase (EC 3.1.2.6), encoded by WP_020335130.1 or WP_020335539.1.

Subsystem: Methylglyoxal Metabolism